Path2Models BMID000000140838: Xylene degradation
Organism: Coprothermobacter proteolyticus (strain ATCC 35245 / DSM 5265 / BT)
2 reactions and 1 gene.
The model assigns no subsystems; reactions are grouped by the KEGG pathway of their KEGG reaction, so a group may be only a fragment of its pathway. Arrows are two-way because the pipeline did not curate directions.

1. R02601 (MNXR3976_i), EC 4.2.1.-, 4.2.1.80
   H2O + 2-Hydroxy-2,4-pentadienoate <=> 4-hydroxy-2-oxopentanoate  (intracellular)
   Genes: MetaCyc_GH7M_1240_MONOMER
   KEGG R02601

2. acetaldehyde:NAD+ oxidoreductase (CoA-acetylating) (MNXR353_i), EC 1.2.1.10
   H(+) + NADH(2-) + acetyl-CoA(4-) <=> CoA + acetaldehyde + NAD(+)  (intracellular)
   KEGG R00228